A KEGG organism pathway
Organism: Lemur catta (Ring-tailed lemur) (Eukaryotes > Animals > Mammals > Primates) (part 15 of 15)
Derived from the reference map by orthology, which does not show that the pathway is active here.

Further reactions:
  N-Acetyl-D-galactosamine <=> N-Acetyl-alpha-D-galactosamine 1-phosphate. N-Acetyl-D-galactosamine + ATP <=> N-Acetyl-alpha-D-galactosamine 1-phosphate + ADP (R08967, EC 2.7.1.157). Catalysed by N-acetylgalactosamine kinase: GALK2 (123622417).
  Links Long-chain acyl-CoA and CoA. Long-chain acyl-CoA + H2O <=> Long-chain fatty acid + CoA (R09450, EC 3.1.2.2). Catalysed by acyl-coenzyme A thioesterase 1/2/4: 123647020, 123647034; acyl-coenzyme A thioesterase THEM4: THEM4 (123635133); acyl-coenzyme A thioesterase 7: ACOT7; acyl-coenzyme A thioesterase THEM5: THEM5 (123635132); acyl-coenzyme A thioesterase MBLAC2: MBLAC2 (123648314).
  FADH2 <=> FAD. FAD + NADPH + H+ <=> FADH2 + NADP+ (R09520, EC 1.5.1.30). Catalysed by biliverdin reductase / flavin reductase: BLVRB.
  Phosphatidylinositol-3,4,5-trisphosphate <=> 1-Phosphatidyl-1D-myo-inositol 3,4-bisphosphate. Phosphatidylinositol-3,4,5-trisphosphate + H2O <=> 1-Phosphatidyl-1D-myo-inositol 3,4-bisphosphate + Orthophosphate (R09827, EC 3.1.3.36, 3.1.3.86). Catalysed by inositol polyphosphate 5-phosphatase INPP5B/F: OCRL, INPP5B; phosphatidylinositol-3,4,5-trisphosphate 5-phosphatase 1: INPP5D (123643825); phosphatidylinositol-3,4,5-trisphosphate 5-phosphatase 2: INPPL1 (123641075); inositol polyphosphate 5-phosphatase INPP5E: INPP5E; synaptojanin: SYNJ1, SYNJ2.
  Leukotriene C4 <=> Leukotriene D4. Leukotriene C4 + H2O <=> Leukotriene D4 + L-Glutamate (R09875, EC 3.4.19.14). Catalysed by gamma-glutamyltranspeptidase / glutathione hydrolase / leukotriene-C4 hydrolase: GGT1, GGT5.
  2,3-Epoxymenaquinone <=> Menaquinol. 2,3-Epoxymenaquinone + Gla protein + H2O <=> Menaquinol + Gla protein precursor + CO2 + Oxygen (R09991, EC 4.1.1.90). Catalysed by vitamin K-dependent gamma-carboxylase: GGCX.
  2,3-Epoxymenaquinone <=> Menaquinone. 2,3-Epoxymenaquinone + Dithiothreitol <=> Menaquinone + Oxidized dithiothreitol + H2O (R09992, EC 1.17.4.4). Catalysed by vitamin-K-epoxide reductase (warfarin-sensitive): VKORC1L1, VKORC1.
  Linamarin <=> Acetone cyanohydrin. Linamarin + H2O <=> Acetone cyanohydrin + beta-D-Glucose (R10040, EC 3.2.1.21). Catalysed by beta-glucosidase: 123636509.
  N-Acetylaspartylglutamylglutamate <=> N-Acetylaspartylglutamate. N-Acetylaspartylglutamylglutamate + H2O <=> N-Acetylaspartylglutamate + L-Glutamate (R10688, EC 3.4.17.21). Catalysed by glutamate carboxypeptidase II (folate hydrolase 1): FOLH1B (123642235).
  N-Acetylaspartylglutamate <=> N-Acetyl-L-aspartate. ATP + N-Acetyl-L-aspartate + L-Glutamate <=> ADP + Orthophosphate + N-Acetylaspartylglutamate (R10678, EC 6.3.2.41, 6.3.2.42). Catalysed by beta-citrylglutamate/N-acetylaspartylglutamate synthase: RIMKLB; N-acetylaspartylglutamate/N-acetylaspartylglutamylglutamate synthase: RIMKLA (123634283).
  N-Acetylaspartylglutamate <=> N-Acetyl-L-aspartate. N-Acetylaspartylglutamate + H2O <=> N-Acetyl-L-aspartate + L-Glutamate (R10687, EC 3.4.17.21). Catalysed by glutamate carboxypeptidase II (folate hydrolase 1): FOLH1B.
  N-Acetylaspartylglutamylglutamate <=> N-Acetylaspartylglutamate. ATP + N-Acetylaspartylglutamate + L-Glutamate <=> ADP + Orthophosphate + N-Acetylaspartylglutamylglutamate (R10693, EC 6.3.2.42). Catalysed by N-acetylaspartylglutamate/N-acetylaspartylglutamylglutamate synthase: RIMKLA.
  Very-long-chain (3R)-3-hydroxyacyl-CoA <=> Very-long-chain 3-oxoacyl-CoA. Very-long-chain (3R)-3-hydroxyacyl-CoA + NADP+ <=> Very-long-chain 3-oxoacyl-CoA + NADPH + H+ (R10826, EC 1.1.1.330). Catalysed by 17beta-estradiol 17-dehydrogenase / very-long-chain 3-oxoacyl-CoA reductase: HSD17B12.
  Very-long-chain (3R)-3-hydroxyacyl-CoA <=> Very-long-chain trans-2,3-dehydroacyl-CoA. Very-long-chain (3R)-3-hydroxyacyl-CoA <=> Very-long-chain trans-2,3-dehydroacyl-CoA + H2O (R10827, EC 4.2.1.134). Catalysed by very-long-chain (3R)-3-hydroxyacyl-CoA dehydratase: HACD1 (123625679), HACD2 (123630470), HACD3 (123631477), HACD4 (123646237).
  1-Phosphatidyl-1D-myo-inositol 3,5-bisphosphate <=> 1-Phosphatidyl-1D-myo-inositol 5-phosphate. 1-Phosphatidyl-1D-myo-inositol 3,5-bisphosphate + H2O <=> 1-Phosphatidyl-1D-myo-inositol 5-phosphate + Orthophosphate (R10928, EC 3.1.3.95). Catalysed by myotubularin: MTM1; myotubularin-related protein 1/2: MTMR1 (123628586), MTMR2 (123641948); myotubularin-related protein 3/4: MTMR4 (123620426), MTMR3 (123625826); myotubularin-related protein 6/7/8: MTMR7 (123626502), MTMR8 (123628312), MTMR6 (123648801); myotubularin-related protein 14: MTMR14 (123623080).
  1-Phosphatidyl-1D-myo-inositol 5-phosphate <=> 1-Phosphatidyl-D-myo-inositol 4,5-bisphosphate. ATP + 1-Phosphatidyl-1D-myo-inositol 5-phosphate <=> ADP + 1-Phosphatidyl-D-myo-inositol 4,5-bisphosphate (R05803, EC 2.7.1.149). Catalysed by 1-phosphatidylinositol-5-phosphate 4-kinase: PIP4K2B (123620811), PIP4K2A (123626013), PIP4K2C (123639599).
  (S)-2-Aminobutanoate <=> 2-Oxobutanoate. (S)-2-Aminobutanoate + 2-Oxoglutarate <=> 2-Oxobutanoate + L-Glutamate (R10991, EC 2.6.1.42). Catalysed by branched-chain amino acid aminotransferase: BCAT2, BCAT1.
  (S)-2-Aminobutanoate <=> 2-Oxobutanoate. L-Alanine + 2-Oxobutanoate <=> Pyruvate + (S)-2-Aminobutanoate (R10992, EC 2.6.1.44). Catalysed by alanine-glyoxylate transaminase / (R)-3-amino-2-methylpropionate-pyruvate transaminase: AGXT2.
  (S)-2-Aminobutanoate <=> gamma-L-Glutamyl-L-2-aminobutyrate. ATP + L-Glutamate + (S)-2-Aminobutanoate <=> ADP + Orthophosphate + gamma-L-Glutamyl-L-2-aminobutyrate (R10993, EC 6.3.2.2). Catalysed by glutamate---cysteine ligase catalytic subunit: GCLC; glutamate---cysteine ligase regulatory subunit: GCLM.
  gamma-L-Glutamyl-L-2-aminobutyrate <=> Ophthalmate. ATP + gamma-L-Glutamyl-L-2-aminobutyrate + Glycine <=> ADP + Orthophosphate + Ophthalmate (R10994, EC 6.3.2.3). Catalysed by glutathione synthase: GSS.
  Isomaltose <=> D-Glucose. Isomaltose + H2O <=> alpha-D-Glucose + D-Glucose (R01718, EC 3.2.1.10). Catalysed by sucrase-isomaltase: SI.
  1-Phosphatidyl-1D-myo-inositol 3,5-bisphosphate <=> 1-Phosphatidyl-1D-myo-inositol 3-phosphate. 1-Phosphatidyl-1D-myo-inositol 3,5-bisphosphate + H2O <=> 1-Phosphatidyl-1D-myo-inositol 3-phosphate + Orthophosphate (R12124, EC 3.1.3.-). Catalysed by phosphatidylinositol 3,5-bisphosphate 5-phosphatase: FIG4 (123633156).
  Polyprenol <=> Dolichol. Dolichol + NADP+ <=> Polyprenol + NADPH + H+ (R12299, EC 1.3.1.94). Catalysed by 3-oxo-5-alpha-steroid 4-dehydrogenase 3 / polyprenol reductase: SRD5A3.
  Dolichol <=> Dolichyl phosphate. CTP + Dolichol <=> CDP + Dolichyl phosphate (R01018, EC 2.7.1.108). Catalysed by dolichol kinase: DOLK (123646382).
  Dolichal <=> ditrans,polycis-Polyprenal. Dolichal + NADP+ <=> ditrans,polycis-Polyprenal + NADPH + H+ (R13444, EC 1.3.1.94). Catalysed by 3-oxo-5-alpha-steroid 4-dehydrogenase 3 / polyprenol reductase: SRD5A3.
  C22972 <=> C22966 + Hexadecanoic acid. C22972 + H2O <=> C22966 + Hexadecanoic acid (R12687, EC 3.-.-.-). Catalysed by GPI inositol-deacylase: PGAP1.
  C22966 <=> C22967. C22966 + H2O <=> C22967 + Unsaturated fatty acid (R13395, EC 3.1.1.-). Catalysed by post-GPI attachment to proteins factor 3: PGAP3.
  Daidzin <=> Daidzein. Daidzin + H2O <=> Daidzein + beta-D-Glucose (R13051, EC 3.2.1.21). Catalysed by beta-glucosidase: 123636509.
  Sialyl-3-paragloboside <=> IV4GalNAcb-SPG ganglioside. Sialyl-3-paragloboside + UDP-N-acetyl-D-galactosamine <=> IV4GalNAcb-SPG ganglioside + UDP (R13169, EC 2.4.1.165). Catalysed by beta-1,4-N-acetylgalactosaminyltransferase 2: B4GALNT2 (123620749).
  Globo-H <=> Globo-A. Globo-H + UDP-N-acetyl-D-galactosamine <=> Globo-A + UDP (R13171, EC 2.4.1.40). Catalysed by histo-blood group ABO system transferase: 123624234, 123624235, 123624502, ABO.
  Globo-H <=> Globo-B. Globo-H + UDP-D-galactose <=> Globo-B + UDP (R13172, EC 2.4.1.37). Catalysed by histo-blood group ABO system transferase: 123624234, 123624235, 123624502, ABO.
  5alpha-Pregnane-3,20-dione <=> 5alpha-Pregnan-17alpha-ol-3,20-dione. 5alpha-Pregnane-3,20-dione + [Reduced NADPH---hemoprotein reductase] + Oxygen <=> 5alpha-Pregnan-17alpha-ol-3,20-dione + [Oxidized NADPH---hemoprotein reductase] + H2O (R13212, EC 1.14.14.19). Catalysed by steroid 17alpha-monooxygenase / 17alpha-hydroxyprogesterone deacetylase: 123650072.
  (GlcN)1 (Man)3 (EtN)2 (P)2 (protein)1 (Ino-P)1 <=> (GalNAc)1 (GlcN)1 (Man)3 (EtN)2 (P)2 (protein)1 (Ino-P)1. UDP-N-acetyl-D-galactosamine + G13046 <=> UDP + G13350 (R13390). Catalysed by post-GPI attachment to proteins factor 4: PGAP4 (123646047).
  (GalNAc)1 (GlcN)1 (Man)3 (EtN)2 (P)2 (protein)1 (Ino-P)1 <=> (Gal)1 (GalNAc)1 (GlcN)1 (Man)3 (EtN)2 (P)2 (protein)1 (Ino-P)1. UDP-D-galactose + G13350 <=> UDP + G13351 (R13391, EC 2.4.1.62). Catalysed by ganglioside galactosyltransferase: B3GALT4.
  21-Deoxycortisol <=> 11beta-Hydroxyandrost-4-ene-3,17-dione. 21-Deoxycortisol + [Reduced NADPH---hemoprotein reductase] + Oxygen <=> 11beta-Hydroxyandrost-4-ene-3,17-dione + Acetate + [Oxidized NADPH---hemoprotein reductase] + H2O (R13460, EC 1.14.14.32). Catalysed by steroid 17alpha-monooxygenase / 17alpha-hydroxyprogesterone deacetylase: 123650072.
  Acyl-[acyl-carrier protein] + Malonyl-[acyl-carrier protein] <=> 3-Oxoacyl-[acyl-carrier protein] + CO2 + Acyl-carrier protein (R02768, EC 2.3.1.179). Catalysed by 3-oxoacyl-[acyl-carrier-protein] synthase II: OXSM.

Other genes on the map:
  123624276: cytochrome b-c1 complex subunit Rieske, mitochondrial [K00411; EC 7.1.1.8]
  CYTB (68929191): cytochrome b [K00412]
  123644875: ubiquinol-cytochrome c reductase cytochrome c1 subunit [K00413]
  123623309: cytochrome b-c1 complex subunit 1, mitochondrial [K00414]
  123627044: cytochrome b-c1 complex subunit 2, mitochondrial-like [K00415]
  123632466: cytochrome b-c1 complex subunit 2, mitochondrial [K00415]
  123634180: ubiquinol-cytochrome c reductase subunit 6 [K00416]
  123638078: ubiquinol-cytochrome c reductase subunit 6 [K00416]
  123643576: ubiquinol-cytochrome c reductase subunit 7 [K00417]
  123644528: ubiquinol-cytochrome c reductase subunit 7 [K00417]
  123644587: ubiquinol-cytochrome c reductase subunit 7 [K00417]
  123637759: ubiquinol-cytochrome c reductase subunit 8 [K00418]
  123625824: ubiquinol-cytochrome c reductase subunit 9 [K00419]
  123632873: ubiquinol-cytochrome c reductase subunit 10 [K00420]
  SCD5 (123627195): stearoyl-CoA desaturase 5 [K00507; EC 1.14.19.1]
  SCD (123650130): stearoyl-CoA desaturase [K00507; EC 1.14.19.1]
  B3GAT1 (123641112): galactosylgalactosylxylosylprotein 3-beta-glucuronosyltransferase 1 [K00735; EC 2.4.1.135]
  ST6GAL2 (123636491): beta-galactoside alpha-2,6-sialyltransferase 2 [K00779; EC 2.4.3.1]
  ATP4A (123624471): potassium-transporting ATPase alpha chain 1 [K01542; EC 7.2.2.19]
  ATP4B (123648826): potassium-transporting ATPase subunit beta [K01543; EC 7.2.2.19]
  ATP12A (123649506): potassium-transporting ATPase alpha chain 2 [K01544; EC 7.2.2.19]
  GLCE (123623484): D-glucuronyl C5-epimerase [K01793; EC 5.1.3.17]
  ATP8 (68929185): ATP synthase F0 subunit 8 [K02125]
  ATP6 (68929161): ATP synthase F0 subunit 6 [K02126]
  123630171: F-type H+-transporting ATPase subunit b [K02127]
  ATP5PB (123635033): ATP synthase F(0) complex subunit B1, mitochondrial isoform X1 [K02127]
  ATP5MC1 (123620754): ATP synthase F(0) complex subunit C1, mitochondrial [K02128]
  123624236: F-type H+-transporting ATPase subunit c [K02128]
  ATP5MC2 (123639755): ATP synthase F(0) complex subunit C2, mitochondrial [K02128]
  ATP5MC3 (123644027): ATP synthase F(0) complex subunit C3, mitochondrial [K02128]
  ATP5ME (123622743): ATP synthase subunit e, mitochondrial [K02129]
  123627979: F-type H+-transporting ATPase subunit f [K02130]
  ATP5MF (123631576): ATP synthase subunit f, mitochondrial [K02130]
  ATP5PF (123630658): ATP synthase-coupling factor 6, mitochondrial [K02131]
  ATP5F1A (123621881): ATP synthase subunit alpha, mitochondrial [K02132]
  ATP5F1B (123639636): ATP synthase subunit beta, mitochondrial [K02133; EC 7.1.2.2]
  ATP5F1D (123632845): ATP synthase subunit delta, mitochondrial [K02134]
  ATP5F1E (123622325): ATP synthase subunit epsilon, mitochondrial [K02135]
  123649962: F-type H+-transporting ATPase subunit epsilon [K02135]
  ATP5F1C (123626873): ATP synthase subunit gamma, mitochondrial isoform X1 [K02136]
  ATP5PO (123630707): ATP synthase subunit O, mitochondrial [K02137]
  123621470: F-type H+-transporting ATPase subunit d [K02138]
  ATP5PD (123650775): ATP synthase subunit d, mitochondrial [K02138]
  123632061: F-type H+-transporting ATPase subunit g [K02140]
  123636952: F-type H+-transporting ATPase subunit g [K02140]
  ATP5MG (123641516): ATP synthase subunit g, mitochondrial [K02140]
  ATP6V1H (123644739): V-type proton ATPase subunit H isoform X1 [K02144]
  ATP6V1A (123630530): V-type proton ATPase catalytic subunit A [K02145; EC 7.1.2.2]
  ATP6V0D1 (123625207): V-type proton ATPase subunit d 1 [K02146]
  ATP6V0D2 (123644814): V-type proton ATPase subunit d 2 [K02146]
  ATP6V1B2 (123626492): V-type proton ATPase subunit B, brain isoform [K02147]
  ATP6V1B1 (123637027): V-type proton ATPase subunit B, kidney isoform [K02147]
  ATP6V1C2 (123636596): V-type proton ATPase subunit C 2 isoform X1 [K02148]
  ATP6V1C1 (123645230): V-type proton ATPase subunit C 1 [K02148]
  ATP6V1D (123647708): V-type proton ATPase subunit D [K02149]
  123626391: V-type H+-transporting ATPase subunit E [K02150]
  ATP6V1E2 (123636881): V-type proton ATPase subunit E 2 [K02150]
  123639997: V-type H+-transporting ATPase subunit E [K02150]
  ATP6V1E1 (123640178): V-type proton ATPase subunit E 1 [K02150]
  123623549: V-type H+-transporting ATPase subunit F [K02151]
  ATP6V1F (123647007): V-type proton ATPase subunit F [K02151]
  ATP6V1G3 (123626778): V-type proton ATPase subunit G 3 [K02152]
  ATP6V1G2 (123631721): V-type proton ATPase subunit G 2 isoform X1 [K02152]
  ATP6V1G1 (123646492): V-type proton ATPase subunit G 1 [K02152]
  123631822: V-type H+-transporting ATPase subunit e [K02153]
  ATP6V0E1 (123637952): V-type proton ATPase subunit e 1 [K02153]
  ATP6V0E2 (123647543): V-type proton ATPase subunit e 2 [K02153]
  ATP6V0A1 (123620962): V-type proton ATPase 116 kDa subunit a1 isoform X1 [K02154]
  ATP6V0A2 (123626127): V-type proton ATPase 116 kDa subunit a2 [K02154]
  TCIRG1 (123642821): V-type proton ATPase 116 kDa subunit a3 [K02154]
  ATP6V0A4 (123647669): V-type proton ATPase 116 kDa subunit a isoform X1 [K02154]
  ATP6V0C (123631502): V-type proton ATPase 16 kDa proteolipid subunit [K02155]
  COX1 (68929182): cytochrome c oxidase subunit I [K02256; EC 7.1.1.9]
  123620231: cytochrome c oxidase assembly protein subunit 11 [K02258]
  123630509: cytochrome c oxidase assembly protein subunit 17 [K02260]
  COX2 (68929184): cytochrome c oxidase subunit II [K02261]
  COX3 (68929162): cytochrome c oxidase subunit III [K02262]
  123622847: cytochrome c oxidase subunit 4 [K02263]
  123625340: cytochrome c oxidase subunit 4 [K02263]
  123624463: cytochrome c oxidase subunit 5a [K02264]
  123637222: cytochrome c oxidase subunit 5b [K02265]
  123625931: cytochrome c oxidase subunit 6a [K02266]
  123632685: cytochrome c oxidase subunit 6a [K02266]
  123624466: cytochrome c oxidase subunit 6b [K02267]
  123624699: cytochrome c oxidase subunit 6b [K02267]
  123627957: cytochrome c oxidase subunit 6c [K02268]
  123640204: cytochrome c oxidase subunit 6c [K02268]
  123640642: cytochrome c oxidase subunit 6c [K02268]
  123641584: cytochrome c oxidase subunit 6c [K02268]
  123644332: cytochrome c oxidase subunit 6c [K02268]
  123644675: cytochrome c oxidase subunit 6c [K02268]
  123624433: cytochrome c oxidase subunit 7a [K02270]
  123633005: cytochrome c oxidase subunit 7a [K02270]
  COX7A2L (123636840): cytochrome c oxidase subunit 7a [K02270]
  123621919: cytochrome c oxidase subunit 7b [K02271]
  123624263: cytochrome c oxidase subunit 7b [K02271]
  123647253: cytochrome c oxidase subunit 7c [K02272]
  123648630: cytochrome c oxidase subunit 7c [K02272]
  123641447: cytochrome c oxidase subunit 8 [K02273]
  123645117: cytochrome c oxidase subunit 8 [K02273]
  GNPDA2 (123624802): glucosamine-6-phosphate isomerase 2 isoform X1 [K02564; EC 3.5.99.6]
  123625014: glucosamine-6-phosphate isomerase 2-like [K02564; EC 3.5.99.6]
  GNPDA1 (123637913): glucosamine-6-phosphate isomerase 1 [K02564; EC 3.5.99.6]
  NDST1 (123638066): LOW QUALITY PROTEIN: bifunctional heparan sulfate N-deacetylase\/N-sulfotransferase 1 [K02576; EC 3.5.1.-, 2.8.2.8]
  NDST2 (123650287): bifunctional heparan sulfate N-deacetylase\/N-sulfotransferase 2 isoform X1 [K02577; EC 3.5.1.-, 2.8.2.8]
  NDST3 (123627692): bifunctional heparan sulfate N-deacetylase\/N-sulfotransferase 3 [K02578; EC 3.5.1.-, 2.8.2.8]
  NDST4 (123627687): bifunctional heparan sulfate N-deacetylase\/N-sulfotransferase 4 isoform X1 [K02579; EC 3.5.1.-, 2.8.2.8]
  SLC33A1 (123630202): acetyl-coenzyme A transporter 1 isoform X1 [K03372; EC 2.3.1.-]
  ATP6V0B (123634235): V-type proton ATPase 21 kDa proteolipid subunit isoform X1 [K03661]
  ATP6AP1 (123628492): V-type proton ATPase subunit S1 isoform X1 [K03662]
  ST3GAL6 (123630616): type 2 lactosamine alpha-2,3-sialyltransferase isoform X1 [K03792; EC 2.4.3.6]
  NDUFS4 (123648644): NADH dehydrogenase [ubiquinone] iron-sulfur protein 4, mitochondrial [K03937]
  123631545: NADH dehydrogenase (ubiquinone) Fe-S protein 5 [K03938]
  NDUFS5 (123635724): NADH dehydrogenase [ubiquinone] iron-sulfur protein 5 [K03938]
  NDUFS6 (123648206): NADH dehydrogenase [ubiquinone] iron-sulfur protein 6, mitochondrial isoform X1 [K03939]
  NDUFV3 (123630777): NADH dehydrogenase [ubiquinone] flavoprotein 3, mitochondrial isoform X1 [K03944]
  NDUFA1 (123628789): NADH dehydrogenase [ubiquinone] 1 alpha subcomplex subunit 1 [K03945]
  123642737: NADH dehydrogenase (ubiquinone) 1 alpha subcomplex subunit 1 [K03945]
  123646445: NADH dehydrogenase (ubiquinone) 1 alpha subcomplex subunit 1 [K03945]
  NDUFA2 (123637866): NADH dehydrogenase [ubiquinone] 1 alpha subcomplex subunit 2 [K03946]
  NDUFA3 (123624681): NADH dehydrogenase [ubiquinone] 1 alpha subcomplex subunit 3 [K03947]
  123631742: NADH dehydrogenase (ubiquinone) 1 alpha subcomplex subunit 3 [K03947]
  123621590: NADH dehydrogenase (ubiquinone) 1 alpha subcomplex subunit 4 [K03948]
  123635659: NADH dehydrogenase (ubiquinone) 1 alpha subcomplex subunit 4 [K03948]
  123638210: NADH dehydrogenase (ubiquinone) 1 alpha subcomplex subunit 4 [K03948]
  COXFA4L2 (123639613): NADH dehydrogenase [ubiquinone] 1 alpha subcomplex subunit 4-like 2 [K03948]
  COXFA4 (123647735): cytochrome c oxidase subunit NDUFA4 [K03948]
  NDUFA5 (123647452): NADH dehydrogenase [ubiquinone] 1 alpha subcomplex subunit 5 [K03949]
  NDUFA6 (123640284): NADH dehydrogenase [ubiquinone] 1 alpha subcomplex subunit 6 [K03950]
  NDUFA7 (123635558): NADH dehydrogenase [ubiquinone] 1 alpha subcomplex subunit 7 isoform X1 [K03951]
  NDUFA8 (123645738): NADH dehydrogenase [ubiquinone] 1 alpha subcomplex subunit 8 [K03952]
  NDUFA9 (123640141): NADH dehydrogenase [ubiquinone] 1 alpha subcomplex subunit 9, mitochondrial [K03953]
  NDUFA10 (123643524): NADH dehydrogenase [ubiquinone] 1 alpha subcomplex subunit 10, mitochondrial [K03954]
  NDUFAB1 (123632485): acyl carrier protein, mitochondrial [K03955]
  NDUFA11 (123636458): NADH dehydrogenase [ubiquinone] 1 alpha subcomplex subunit 11 [K03956]
  123639645: NADH dehydrogenase (ubiquinone) 1 beta subcomplex subunit 1 [K03957]
  NDUFB1 (123645245): NADH dehydrogenase [ubiquinone] 1 beta subcomplex subunit 1 isoform X1 [K03957]
  NDUFB2 (123647646): NADH dehydrogenase [ubiquinone] 1 beta subcomplex subunit 2, mitochondrial [K03958]
  NDUFB3 (123643900): NADH dehydrogenase [ubiquinone] 1 beta subcomplex subunit 3 [K03959]
  123644357: NADH dehydrogenase (ubiquinone) 1 beta subcomplex subunit 3 [K03959]
  NDUFB4 (123630502): NADH dehydrogenase [ubiquinone] 1 beta subcomplex subunit 4 [K03960]
  123633420: NADH dehydrogenase (ubiquinone) 1 beta subcomplex subunit 4 [K03960]
  NDUFB5 (123630288): NADH dehydrogenase [ubiquinone] 1 beta subcomplex subunit 5, mitochondrial [K03961]
  NDUFB6 (123646230): NADH dehydrogenase [ubiquinone] 1 beta subcomplex subunit 6 [K03962]
  123634125: NADH dehydrogenase (ubiquinone) 1 beta subcomplex subunit 7 [K03963]
  123636997: NADH dehydrogenase (ubiquinone) 1 beta subcomplex subunit 7 [K03963]
  123637869: NADH dehydrogenase (ubiquinone) 1 beta subcomplex subunit 7 [K03963]
  NDUFB8 (123650126): NADH dehydrogenase [ubiquinone] 1 beta subcomplex subunit 8, mitochondrial isoform X1 [K03964]
  NDUFB9 (123644439): NADH dehydrogenase [ubiquinone] 1 beta subcomplex subunit 9 [K03965]
  NDUFB10 (123631474): NADH dehydrogenase [ubiquinone] 1 beta subcomplex subunit 10 [K03966]
  NDUFC1 (123638560): NADH dehydrogenase [ubiquinone] 1 subunit C1, mitochondrial [K03967]
  123642293: NADH dehydrogenase (ubiquinone) 1 subunit C2 [K03968]
  GPAA1 (123644876): glycosylphosphatidylinositol anchor attachment 1 protein isoform X1 [K05289]
  PIGK (123635498): GPI-anchor transamidase [K05290]
  PIGS (123620279): GPI transamidase component PIG-S [K05291]
  PIGT (123622617): GPI transamidase component PIG-T isoform X1 [K05292]
  PIGU (123622418): phosphatidylinositol glycan anchor biosynthesis class U protein isoform X1 [K05293]
  123620171: cytochrome c [K08738]
  123638028: cytochrome c [K08738]
  123638197: cytochrome c [K08738]
  123639916: cytochrome c [K08738]
  123643690: cytochrome c [K08738]
  123645426: cytochrome c [K08738]
  123647359: cytochrome c [K08738]
  123650585: cytochrome c [K08738]
  B4GALNT3 (123640206): beta-1,4-N-acetylgalactosaminyltransferase 3 [K09656; EC 2.4.1.244]
  B4GALNT4 (123642981): N-acetyl-beta-glucosaminyl-glycoprotein 4-beta-N-acetylgalactosaminyltransferase 1 [K09657; EC 2.4.1.244]
  CHST8 (123624143): LOW QUALITY PROTEIN: carbohydrate sulfotransferase 8 [K09672; EC 2.8.2.-]
  CHST9 (123621479): carbohydrate sulfotransferase 9 [K09673; EC 2.8.2.-]
  CHST10 (123637252): carbohydrate sulfotransferase 10 [K09674; EC 2.8.2.-]
  B3GAT2 (123632989): galactosylgalactosylxylosylprotein 3-beta-glucuronosyltransferase 2 isoform X1 [K10157; EC 2.4.1.135]
  FADS1 (123641269): acyl-CoA (8-3)-desaturase isoform X1 [K10224; EC 1.14.19.44]
  NDUFB11 (123628649): NADH dehydrogenase [ubiquinone] 1 beta subcomplex subunit 11, mitochondrial [K11351]
  NDUFA12 (123639435): NADH dehydrogenase [ubiquinone] 1 alpha subcomplex subunit 12 [K11352]
  NDUFA13 (123638412): NADH dehydrogenase [ubiquinone] 1 alpha subcomplex subunit 13 [K11353]
  PDHX (123642587): dihydrolipoamide dehydrogenase-binding protein of pyruvate dehydrogenase complex [K13997]
  PFKFB1 (123628608): 6-phosphofructo-2-kinase/fructose-2, 6-bisphosphatase 1 isoform X1 [K19028; EC 2.7.1.105, 3.1.3.46]
  PFKFB2 (123627145): 6-phosphofructo-2-kinase/fructose-2, 6-bisphosphatase 2 isoform X1 [K19029; EC 2.7.1.105, 3.1.3.46]
  PFKFB4 (123623312): 6-phosphofructo-2-kinase/fructose-2, 6-bisphosphatase 4 isoform X1 [K19030; EC 2.7.1.105, 3.1.3.46]
  FAHD2A (123637200): fumarylacetoacetate hydrolase domain-containing protein 2A [K29029; EC 5.3.2.2]

Name of this pathway: Metabolic pathways - Lemur catta (Ring-tailed lemur)
KEGG pathway lcat01100

Modules complete in this genome:
  Steroid hormone biosynthesis, cholesterol => pregnenolone => progesterone (M00107)
  C21-Steroid hormone biosynthesis, progesterone => corticosterone/aldosterone (M00108)
  C19/C18-Steroid hormone biosynthesis, pregnenolone => androstenedione => estrone (M00110)
  Serine biosynthesis, glycerate-3P => serine (M00020)
  GABA (gamma-Aminobutyrate) shunt (M00027)
  Thyroid hormone biosynthesis, tyrosine => triiodothyronine/thyroxine (M00043)
  C10-C20 isoprenoid biosynthesis, non-plant eukaryotes (M00367)
  Methionine degradation (M00035)
  Ubiquinone biosynthesis, eukaryotes, 4-hydroxybenzoate + polyprenyl-PP => ubiquinone (M00128)
  Ascorbate biosynthesis, animals, glucose-1P => ascorbate (M00129)
  Pyrimidine degradation, uracil => beta-alanine, thymine => 3-aminoisobutanoate (M00046)
  De novo purine biosynthesis, PRPP + glutamine => IMP (M00048)
  Adenine ribonucleotide biosynthesis, IMP => ADP,ATP (M00049)
  Guanine ribonucleotide biosynthesis, IMP => GDP,GTP (M00050)
  Pyrimidine ribonucleotide biosynthesis, UMP => UDP/UTP,CDP/CTP (M00052)
  Inositol phosphate metabolism, PI=> PIP2 => Ins(1,4,5)P3 => Ins(1,3,4,5)P4 (M00130)
  Inositol phosphate metabolism, Ins(1,3,4,5)P4 => Ins(1,3,4)P3 => myo-inositol (M00131)
  Inositol phosphate metabolism, Ins(1,3,4)P3 => phytate (M00132)
  Polyamine biosynthesis, arginine => ornithine => putrescine (M00134)
  Lysine degradation, lysine => saccharopine => acetoacetyl-CoA (M00032)
  Deoxyribonucleotide biosynthesis, ADP/GDP/CDP/UDP => dATP/dGTP/dCTP/dUTP (M00053)
  Methionine salvage pathway (M00034)
  Leucine degradation, leucine => acetoacetate + acetyl-CoA (M00036)
  beta-Oxidation, acyl-CoA synthesis (M00086)
  GABA biosynthesis, eukaryotes, putrescine => GABA (M00135)
  GPI-anchor biosynthesis, core oligosaccharide (M00065)
  Lactosylceramide biosynthesis (M00066)
  C1-unit interconversion, eukaryotes (M00141)
  NADH:ubiquinone oxidoreductase, mitochondria (M00142)
  N-glycan precursor biosynthesis (M00055)
  O-glycan biosynthesis, mucin type core (M00056)
  Glycosaminoglycan biosynthesis, linkage tetrasaccharide (M00057)
  Glycosaminoglycan biosynthesis, chondroitin sulfate backbone (M00058)
  Glycosaminoglycan biosynthesis, heparan sulfate backbone (M00059)
  Cysteine biosynthesis, homocysteine + serine => cysteine (M00338)
  Melatonin biosynthesis, animals, tryptophan => serotonin => melatonin (M00037)
  Tryptophan metabolism, tryptophan => kynurenine => 2-aminomuconate (M00038)
  Catecholamine biosynthesis, tyrosine => dopamine => noradrenaline => adrenaline (M00042)
  Tyrosine degradation, tyrosine => homogentisate (M00044)
  Histidine degradation, histidine => N-formiminoglutamate => glutamate (M00045)
  Creatine pathway (M00047)
  NADH dehydrogenase (ubiquinone) Fe-S protein/flavoprotein complex, mitochondria (M00143)
  NADH dehydrogenase (ubiquinone) 1 alpha subcomplex (M00146)
  NADH dehydrogenase (ubiquinone) 1 beta subcomplex (M00147)
  Succinate dehydrogenase (ubiquinone) (M00148)
  Citrate cycle, first carbon oxidation, oxaloacetate => 2-oxoglutarate (M00010)
  Citrate cycle, second carbon oxidation, 2-oxoglutarate => oxaloacetate (M00011)
  Glycolysis, core module involving three-carbon compounds (M00002)
  Gluconeogenesis, oxaloacetate => fructose-6P (M00003)
  Pentose phosphate pathway (Pentose phosphate cycle) (M00004)
  PRPP biosynthesis, ribose-5P => PRPP (M00005)
  Pentose phosphate pathway, oxidative phase, glucose-6P => ribulose-5P (M00006)
  Glycolysis (Embden-Meyerhof pathway), glucose => pyruvate (M00001)
  Glutathione biosynthesis, glutamate => glutathione (M00118)
  Fatty acid elongation in endoplasmic reticulum (M00415)
  Pentose phosphate pathway, non-oxidative phase, fructose-6P => ribose-5P (M00007)
  Citrate cycle (TCA cycle, Krebs cycle) (M00009)
  Cholecalciferol biosynthesis (M00103)
  Conjugated bile acid biosynthesis, cholate => taurocholate/glycocholate (M00106)
  Glucuronate pathway (uronate pathway) (M00014)
  Proline biosynthesis, glutamate => proline (M00015)
  Coenzyme A biosynthesis, pantothenate => CoA (M00120)
  C5 isoprenoid biosynthesis, mevalonate pathway (M00095)
  Acylglycerol degradation (M00098)
  Sphingosine biosynthesis (M00099)
  Sphingosine degradation (M00100)
  Cholesterol biosynthesis, FPP => cholesterol (M00101)
  Propanoyl-CoA metabolism, propanoyl-CoA => succinyl-CoA (M00741)
  Cytochrome bc1 complex respiratory unit (M00151)
  Cytochrome bc1 complex (M00152)
  Cytochrome c oxidase (M00154)
  UDP-Glc biosynthesis, Glc => UDP-Glc (M00549)
  Betaine biosynthesis, choline => betaine (M00555)
  Glycine cleavage system (M00621)
  Galactose degradation, Leloir pathway, galactose => alpha-D-glucose-1P (M00632)
  UDP-Gal biosynthesis, Gal => UDP-Gal (M00554)
  Sulfoglycolipids biosynthesis, ceramide/1-alkyl-2-acylglycerol => sulfatide/seminolipid (M00067)
  Glycosphingolipid biosynthesis, globo-series, LacCer => Gb4Cer (M00068)
  Glycosphingolipid biosynthesis, ganglio series, LacCer => GT3 (M00069)
  Glycosphingolipid biosynthesis, lacto-series, LacCer => Lc4Cer (M00070)
  Glycosphingolipid biosynthesis, neolacto-series, LacCer => nLc4Cer (M00071)
  N-glycosylation by oligosaccharyltransferase (M00072)
  N-glycan precursor trimming (M00073)
  N-glycan biosynthesis, complex type (M00075)
  Chondroitin sulfate degradation (M00077)
  F-type ATPase, eukaryotes (M00158)
  V-type ATPase, eukaryotes (M00160)
  Keratan sulfate degradation (M00079)
  Fatty acid biosynthesis, initiation (M00082)
  Fatty acid biosynthesis, elongation (M00083)
  Pyruvate oxidation, pyruvate => acetyl-CoA (M00307)
  Fatty acid elongation in mitochondria (M00085)
  beta-Oxidation (M00087)
  Triacylglycerol biosynthesis (M00089)
  Phosphatidylcholine (PC) biosynthesis, choline => PC (M00090)
  Phosphatidylcholine (PC) biosynthesis, PE => PC (M00091)
  Phosphatidylethanolamine (PE) biosynthesis, ethanolamine => PE (M00092)
  Ceramide biosynthesis (M00094)
  beta-Oxidation, peroxisome, VLCFA (M00861)
  Fatty acid biosynthesis in mitochondria, animals (M00873)
  Heme biosynthesis, animals and fungi, glycine => heme (M00868)
  Tetrahydrobiopterin biosynthesis, GTP => BH4 (M00842)
  Glycogen degradation, glycogen => glucose-6P (M00855)
  Glycogen biosynthesis, glucose-1P => glycogen/starch (M00854)
  Lipoic acid biosynthesis, eukaryotes, octanoyl-ACP => dihydrolipoyl-H (M00882)
  Lipoic acid biosynthesis, animals and bacteria, octanoyl-ACP => dihydrolipoyl-H => dihydrolipoyl-E2 (M00883)
  Molybdenum cofactor biosynthesis, GTP => molybdenum cofactor (M00880)
  UDP-GlcNAc biosynthesis, eukaryotes, Fru-6P => UDP-GlcNAc (M00892)
  O-glycan biosynthesis, mannose type (core M3) (M00872)
  beta-Oxidation, peroxisome, tri/dihydroxycholestanoyl-CoA => choloyl/chenodeoxycholoyl-CoA (M00862)
  Pyrimidine deoxyribonucleotide biosynthesis, UDP => dTTP (M00938)
  Proline degradation, proline => glutamate (M00970)
  Proline metabolism (M00972)
  Guanine ribonucleotide degradation, GMP => Urate (M00959)
  CMP-Neu5Ac/Neu5Gc biosynthesis, animals, UDP-GlcNAc => CMP-Neu5Ac => CMP-Neu5Gc (M00955)
  Betaine metabolism, animals, betaine => glycine (M00974)
  Adenine ribonucleotide degradation, AMP => Urate (M00958)
  NAD biosynthesis, tryptophan => quinolinate => NAD (M00912)
  GDP-L-Fuc biosynthesis, GDP-Man => GDP-L-Fuc (M01016)
  C19-Steroid hormone biosynthesis (androgen backdoor pathway), pregnenolone => androsterone => dihydrotestosterone (M00977)
  GPI-anchor remodeling (M00983)
  UDP-GlcNAc biosynthesis, GlcNAc => UDP-GlcNAc (M01003)
  GDP-Man biosynthesis, Man => GDP-Man (M01015)
  GDP-L-Fuc biosynthesis, L-Fuc => GDP-L-Fuc (M01001)
  GDP-Man biosynthesis, Fru-6P => GDP-Man (M01000)
  C19-Steroid hormone biosynthesis, pregnenolone => testosterone => dihydrotestosterone (M00976)

Related pathways:
  Glycolysis / Gluconeogenesis; Citrate cycle (TCA cycle); Pentose phosphate pathway; Pentose and glucuronate interconversions; Fructose and mannose metabolism; Galactose metabolism; Ascorbate and aldarate metabolism; Fatty acid biosynthesis; Fatty acid elongation; Fatty acid degradation; Steroid biosynthesis; Primary bile acid biosynthesis; Ubiquinone and other terpenoid-quinone biosynthesis; Steroid hormone biosynthesis; Oxidative phosphorylation; Arginine biosynthesis; Purine metabolism; Caffeine metabolism; Pyrimidine metabolism; Alanine, aspartate and glutamate metabolism; Glycine, serine and threonine metabolism; Cysteine and methionine metabolism; Valine, leucine and isoleucine degradation; Valine, leucine and isoleucine biosynthesis; Lysine degradation; Arginine and proline metabolism; Histidine metabolism; Tyrosine metabolism; Phenylalanine metabolism; Tryptophan metabolism; Phenylalanine, tyrosine and tryptophan biosynthesis; beta-Alanine metabolism; Taurine and hypotaurine metabolism; Phosphonate and phosphinate metabolism; Selenocompound metabolism; D-Amino acid metabolism; Glutathione metabolism; Starch and sucrose metabolism; N-Glycan biosynthesis; Other glycan degradation; Mucin type O-glycan biosynthesis; Various types of N-glycan biosynthesis; Other types of O-glycan biosynthesis; Mannose type O-glycan biosynthesis; Amino sugar and nucleotide sugar metabolism; Neomycin, kanamycin and gentamicin biosynthesis; Glycosaminoglycan degradation; Glycosaminoglycan biosynthesis - chondroitin sulfate / dermatan sulfate; Glycosaminoglycan biosynthesis - keratan sulfate; Glycosaminoglycan biosynthesis - heparan sulfate / heparin; Biosynthesis of various nucleotide sugars; Glycerolipid metabolism; Inositol phosphate metabolism; Glycosylphosphatidylinositol (GPI)-anchor biosynthesis; Glycerophospholipid metabolism; Ether lipid metabolism; Arachidonic acid metabolism; Linoleic acid metabolism; alpha-Linolenic acid metabolism; Sphingolipid metabolism; Glycosphingolipid biosynthesis - lacto and neolacto series; Glycosphingolipid biosynthesis - globo and isoglobo series; Glycosphingolipid biosynthesis - ganglio series; Pyruvate metabolism; Glyoxylate and dicarboxylate metabolism; Propanoate metabolism; Butanoate metabolism; One carbon pool by folate; Thiamine metabolism; Riboflavin metabolism; Vitamin B6 metabolism; Nicotinate and nicotinamide metabolism; Pantothenate and CoA biosynthesis; Biotin metabolism; Lipoic acid metabolism; Folate biosynthesis; Retinol metabolism; Porphyrin metabolism; Terpenoid backbone biosynthesis; Nitrogen metabolism; Sulfur metabolism; Metabolism of xenobiotics by cytochrome P450; Drug metabolism - cytochrome P450; Drug metabolism - other enzymes; Biosynthesis of unsaturated fatty acids
